AGORA2 Escherichia coli BCE001 MS16: Glycolysis/gluconeogenesis
Organism: Escherichia coli BCE001 MS16
38 reactions and 72 genes.

reaction | equation | compartment | EC | gene rule | PMID
6-phospho-beta-glucosidase | H2O + Salicin 6-phosphate → 2-(Hydroxymethyl)phenol + D-Glucose 6-phosphate | cytosol | 3.2.1.86 | WP_000078722.1 or ECBCE001MS16_RS20855 or WP_000643232.1 or ECBCE001MS16_RS15305 or WP_000012618.1 or WP_001344773.1 or ECBCE001MS16_RS08270 or WP_000110316.1 | -
alpha-D-Glucose 6-phosphate ketol-isomerase | D-Glucose 6-phosphate ⇌ beta-D-glucose 6-phosphate | cytosol | 5.3.1.9 | WP_000790009.1 or ECBCE001MS16_RS22330 | -
beta-D-Glucose 6-phosphate ketol-isomerase | beta-D-glucose 6-phosphate ⇌ D-Fructose 6-phosphate | cytosol | 5.3.1.9 | WP_000790009.1 or ECBCE001MS16_RS22330 | -
Phosphofructokinase | ATP + D-Fructose 6-phosphate → ADP + D-Fructose 1,6-bisphosphate + H+ | cytosol | 2.7.1.11 | 1116037.3.1764_23.peg or 1116037.3.4287_22.peg | -
Fructose-Bisphosphate Aldolase | D-Fructose 1,6-bisphosphate ⇌ Dihydroxyacetone phosphate + Glyceraldehyde 3-phosphate | cytosol | 4.1.2.13 | 1116037.3.2162_4.peg or 1116037.3.3012_5.peg | -
Triose-Phosphate Isomerase | Dihydroxyacetone phosphate ⇌ Glyceraldehyde 3-phosphate | cytosol | 5.3.1.1 | 1116037.3.4291_45.peg | -
Glyceraldehyde-3-Phosphate Dehydrogenase | Glyceraldehyde 3-phosphate + NAD+ + phosphate ⇌ 3-Phospho-D-glyceroyl phosphate + H+ + NADH | cytosol | 1.2.1.12, 1.2.1.59 | 1116037.3.1463_11.peg | -
Acylphosphatase | 3-Phospho-D-glyceroyl phosphate + H2O → 3-Phospho-D-glycerate + H+ + phosphate | cytosol | 3.6.1.7 | ECBCE001MS16_RS04865 | -
Phosphoglycerate Kinase | 3-Phospho-D-glycerate + ATP ⇌ 3-Phospho-D-glyceroyl phosphate + ADP | cytosol | 2.7.2.3 | 1116037.3.3013_30.peg | -
Diphosphoglyceromutase | 3-Phospho-D-glyceroyl phosphate ⇌ 2,3-bisphosphonato-D-glycerate(5-) + H+ | cytosol | 5.4.2.4 | ECBCE001MS16_RS10850 | -
Phosphoglycerate Mutase | D-Glycerate 2-phosphate ⇌ 3-Phospho-D-glycerate | cytosol | 5.4.2.1, 5.4.2.11, 5.4.2.12 | 1116037.3.4730_33.peg or 1116037.3.662_33.peg | -
Fructose-Bisphosphatase | D-Fructose 1,6-bisphosphate + H2O → D-Fructose 6-phosphate + phosphate | cytosol | 3.1.3.11 | 1116037.3.3022_10.peg or 1116037.3.4297_10.peg or 1116037.3.4582_8.peg | -
Glucose-6-Phosphate Isomerase | D-Glucose 6-phosphate ⇌ D-Fructose 6-phosphate | cytosol | 5.3.1.9 | 1116037.3.4364_27.peg | -
phosphoglucomutase | beta D-Glucose 1-phosphate ⇌ beta-D-glucose 6-phosphate | cytosol | 5.4.2.2 | (ECBCE001MS16_RS06905 or WP_000775799.1) or (WP_000775799.1 or ECBCE001MS16_RS06905) | -
Phosphoglucomutase | D-Glucose 1-phosphate ⇌ D-Glucose 6-phosphate | cytosol | 5.4.2.2, 5.4.2.5, 5.4.2.8 | (WP_000974363.1 or ECBCE001MS16_RS03075) or (ECBCE001MS16_RS06905 or WP_000775799.1) | -
Salicin 6 phosphate glucohydrolase | H2O + Salicin 6-phosphate → 2-(Hydroxymethyl)phenol + beta-D-glucose 6-phosphate | cytosol | 3.2.1.86 | ECBCE001MS16_RS14245 or (WP_000110316.1 or WP_000012618.1 or WP_001344773.1 or ECBCE001MS16_RS08270 or ECBCE001MS16_RS15305 or WP_000643232.1 or WP_000078722.1 or ECBCE001MS16_RS20855) or (ECBCE001MS16_RS20855 or WP_000078722.1 or WP_000643232.1 or ECBCE001MS16_RS15305 or WP_000012618.1 or ECBCE001MS16_RS08270 or WP_001344773.1 or WP_000110316.1) | -
Arbutin 6-phosphate glucohydrolase | Arbutin 6-phosphate + H2O → D-Glucose 6-phosphate + Hydroquinone | cytosol | 3.2.1.86 | ECBCE001MS16_RS15305 or WP_000643232.1 or WP_000078722.1 or ECBCE001MS16_RS20855 or WP_000110316.1 or ECBCE001MS16_RS08270 or WP_001344773.1 or WP_000012618.1 | -
Arbutin 6-phosphate glucohydrolase | Arbutin 6-phosphate + H2O → beta-D-glucose 6-phosphate + Hydroquinone | cytosol | 3.2.1.86 | ECBCE001MS16_RS14245 or (WP_001344773.1 or ECBCE001MS16_RS08270 or WP_000012618.1 or WP_000110316.1 or WP_000078722.1 or ECBCE001MS16_RS20855 or WP_000643232.1 or ECBCE001MS16_RS15305) or (WP_000078722.1 or ECBCE001MS16_RS20855 or WP_000643232.1 or ECBCE001MS16_RS15305 or ECBCE001MS16_RS08270 or WP_001344773.1 or WP_000012618.1 or WP_000110316.1) | -
alpha-D-Hexose 1-phosphate 1,6-phosphomutase | alpha-D-Hexose 1-phosphate ⇌ alpha-D-Hexose 6-phosphate | cytosol | - | WP_000775799.1 or ECBCE001MS16_RS06905 | -
alcohol dehydrogenase (ethanol) | Ethanol + NAD+ ⇌ Acetaldehyde + H+ + NADH | cytosol | 1.1.1.1, 1.1.1.71 | (WP_071607984.1 or ECBCE001MS16_RS07910 or WP_000737334.1 or WP_071607983.1 or ECBCE001MS16_RS06485 or WP_001443420.1 or ECBCE001MS16_RS23605 or WP_001349988.1 or WP_071596619.1 or ECBCE001MS16_RS20135 or ECBCE001MS16_RS00920) or (ECBCE001MS16_RS23605 or ECBCE001MS16_RS06485 or WP_001443420.1 or WP_071607983.1 or WP_000737334.1 or WP_071607984.1 or ECBCE001MS16_RS07910 or ECBCE001MS16_RS00920 or WP_001349988.1 or ECBCE001MS16_RS20135 or WP_071596619.1) | -
Aldehyde Dehydrogenase (Acetaldehyde, NAD) | Acetaldehyde + H2O + NAD+ → Acetate + 2 H+ + NADH | cytosol | 1.2.1.3, 1.2.1.5 | WP_001075690.1 or WP_000115948.1 or WP_000183978.1 or WP_001065574.1 or WP_000153502.1 | -
Acetyl Coenzyme A Synthetase | Acetate + ATP + CoA → Acetyl-CoA + AMP + Diphosphate | cytosol | 6.2.1.1 | WP_000078239.1 or ECBCE001MS16_RS22575 | -
pyruvate dehydrogenase (dihydrolipoamide) reversible | S-Acetyldihydrolipoamide + CoA ⇌ Acetyl-CoA + dihydrolipoamide | cytosol | 2.3.1.12 | ECBCE001MS16_RS24795 | -
pyruvate dehydrogenase (dihydrolipoamide dehydrogenase) | dihydrolipoamide + NAD+ → H+ + lipoamide + NADH | cytosol | 1.8.1.4 | ECBCE001MS16_RS24800 or ECBCE001MS16_RS24800 or ECBCE001MS16_RS00790 | -
aldehyde dehydrogenase D glyceraldehyde NAD | D-Glyceraldehyde + H2O + NAD+ → D-glycerate + 2 H+ + NADH | cytosol | - | WP_000153502.1 or WP_001065574.1 or WP_000183978.1 or WP_001075690.1 or WP_000115948.1 | -
6-phospho-beta-glucosidase | 6-Phospho-beta-D-glucosyl-(1,4)-D-glucose + H2O → D-Glucose 6-phosphate + D-glucose | cytosol | 3.2.1.86 | (WP_000078722.1 or ECBCE001MS16_RS20855 or WP_000643232.1 or ECBCE001MS16_RS15305 or ECBCE001MS16_RS08270 or WP_001344773.1 or WP_000012618.1 or WP_000110316.1) or (WP_000110316.1 or WP_001344773.1 or ECBCE001MS16_RS08270 or WP_000012618.1 or ECBCE001MS16_RS15305 or WP_000078722.1 or WP_000643232.1 or ECBCE001MS16_RS20855) | -
aldose 1-epimerase (glucose), reversible | beta D-glucose ⇌ D-glucose | cytosol | 5.1.3.3 | (WP_001167553.1 or ECBCE001MS16_RS03405) or ECBCE001MS16_RS03420 | -
Hexokinase (D-Glucose:ATP) | ATP + D-glucose → ADP + D-Glucose 6-phosphate + H+ | cytosol | 2.7.1.1, 2.7.1.2 | ECBCE001MS16_RS12755 or WP_000170351.1 | -
Enolase | D-Glycerate 2-phosphate ⇌ H2O + Phosphoenolpyruvate | cytosol | 4.2.1.11 | 1116037.3.2851_3.peg | -
Pyruvate Kinase | ADP + H+ + Phosphoenolpyruvate → ATP + Pyruvate | cytosol | 2.7.1.40 | 1116037.3.1715_36.peg or 1116037.3.1905_36.peg | -
L-Lactate Dehydrogenase | L-lactate + NAD+ ⇌ H+ + NADH + Pyruvate | cytosol | 1.1.1.27 | ECBCE001MS16_RS20245 or ECBCE001MS16_RS20245 | -
phosphoenolpyruvate synthase | ATP + H2O + Pyruvate → AMP + 2 H+ + Phosphoenolpyruvate + phosphate | cytosol | 2.7.9.2 | WP_000069375.1 or ECBCE001MS16_RS08995 | -
fructose-1-phosphate kinase | ATP + D-Fructose 1-phosphate → ADP + D-Fructose 1,6-bisphosphate + H+ | cytosol | 2.7.1.56 | (unknown gene and (WP_000091263.1 or ECBCE001MS16_RS11465)) or (WP_000053415.1 or ECBCE001MS16_RS03410) | -
Glucose-1-phosphatase, irreversible | D-Glucose 1-phosphate + H2O → D-glucose + phosphate | cytosol | - | ECBCE001MS16_RS05040 | -
glucose-1-phosphate adenylyltransferase | ATP + D-Glucose 1-phosphate + H+ → ADP alpha-D-glucoside(2-) + Diphosphate | cytosol | 2.7.7.27 | unknown gene and (WP_000253975.1 or ECBCE001MS16_RS19130) | -
ATPD-glucose 6-phosphotransferase | ATP + beta D-glucose → ADP + beta-D-glucose 6-phosphate + H+ | cytosol | 2.7.1.1 | ECBCE001MS16_RS12755 or WP_000170351.1 | -
3-Phospho-D-erythronate hydro-lyase | 3-Phospho-D-erythronate ⇌ H2O + Phosphoenol-4-deoxy-3-tetrulosonate | cytosol | - | WP_001255612.1 or ECBCE001MS16_RS11910 | -
Phosphofructokinase | ATP + D-Tagatose 6-phosphate → ADP + H+ + D-Tagatose 1,6-biphosphate | cytosol | 2.7.1.11 | ((ECBCE001MS16_RS11465 or WP_000091263.1) and unknown gene) or ECBCE001MS16_RS21915 or (WP_000053415.1 or ECBCE001MS16_RS03410) | -

Genes: WP_000078722.1, ECBCE001MS16_RS20855, WP_000643232.1, ECBCE001MS16_RS15305, WP_000012618.1, WP_001344773.1, ECBCE001MS16_RS08270, WP_000110316.1, ECBCE001MS16_RS14245, WP_000078239.1, ECBCE001MS16_RS22575, ECBCE001MS16_RS04865, WP_000775799.1, ECBCE001MS16_RS06905, WP_071607984.1, ECBCE001MS16_RS07910, WP_000737334.1, WP_071607983.1, ECBCE001MS16_RS06485, WP_001443420.1, ECBCE001MS16_RS23605, WP_001349988.1, WP_071596619.1, ECBCE001MS16_RS20135, ECBCE001MS16_RS00920, WP_001075690.1, WP_000115948.1, WP_000183978.1, WP_001065574.1, WP_000153502.1, ECBCE001MS16_RS10850, 1116037.3.2851_3.peg, 1116037.3.2162_4.peg, 1116037.3.3012_5.peg, 1116037.3.3022_10.peg, 1116037.3.4297_10.peg, 1116037.3.4582_8.peg, WP_000091263.1, ECBCE001MS16_RS11465, WP_000053415.1, ECBCE001MS16_RS03410, ECBCE001MS16_RS05040, WP_000790009.1, ECBCE001MS16_RS22330, WP_001167553.1, ECBCE001MS16_RS03405, ECBCE001MS16_RS03420, 1116037.3.1463_11.peg, WP_000253975.1, ECBCE001MS16_RS19130, ECBCE001MS16_RS12755, WP_000170351.1, ECBCE001MS16_RS20245, ECBCE001MS16_RS24795, ECBCE001MS16_RS24800, ECBCE001MS16_RS00790, WP_001255612.1, ECBCE001MS16_RS11910, 1116037.3.1764_23.peg, 1116037.3.4287_22.peg, ECBCE001MS16_RS21915, 1116037.3.4364_27.peg, 1116037.3.3013_30.peg, 1116037.3.4730_33.peg, 1116037.3.662_33.peg, WP_000974363.1, ECBCE001MS16_RS03075, WP_000069375.1, ECBCE001MS16_RS08995, 1116037.3.1715_36.peg, 1116037.3.1905_36.peg, 1116037.3.4291_45.peg